1357994.3 (emmamglass/Bacterial_Pathogens_GENRE_Database): Propanoate metabolism
Organism: Campylobacter jejuni subsp. jejuni 00-2425
8 reactions and 7 genes.
The model file names no subsystems; reactions are grouped by the subsystem or pathway that their identifiers have in BiGG, VMH, KEGG or MetaCyc, so a group may be only a fragment of its pathway.
Identifiers like cje:Cj0600 are KEGG genes, often of other species, which seem to stand in for this genome's matching genes.

reaction | equation | compartment | EC | gene rule | PMID
rxn33042_c: 1-Aminocyclopropane-1-Carboxylate Deaminase | 1-Aminocyclopropane-1-carboxylate + H2O <-> 2-Oxobutyrate + NH3 | cytosol | 3.5.99.7, 4.1.99.4- | cje:Cj0600 | -
rxn00741_c: 2-Hydroxybutyrate:NAD+ oxidoreductase | 2-Hydroxybutyrate + NAD <-> NADH + H+ + 2-Oxobutyrate | cytosol | 1.1.1.27 | cjej:N564_01129 | -
rxn35418_c: ATP:propanoate adenyltransferase | Propionate + ATP -> Propionyladenylate + PPi | cytosol | 6.2.1.1, 6.2.1.17 | cje:Cj1537c | -
rxn35424_c: Propionyladenylate:Coa Propionyltransferase | CoA + Propionyladenylate <-> AMP + H+ + Propionyl-CoA | cytosol | 6.2.1.1, 6.2.1.17 | cje:Cj1537c | -
rxn28107_c: PTAALT-RXN | Phosphate + Propionyl-CoA <-> Propionyl phosphate + CoA | cytosol | 2.3.1.-, 2.3.1.222, 2.3.1.8 | cjeu:N565_00716 | -
rxn28091_c: ATP:propanoate phosphotransferase | ATP + Propionate <-> ADP + Propionyl phosphate | cytosol | 2.7.2.1, 2.7.2.15 | cjp:A911_03355 | -
rxn33492_c: 2-Hydroxybutane-1,2,3-tricarboxylate hydro-lyase | 2-Methylcitrate <-> H2O + cis-2-Methylaconitate | cytosol | 4.2.1.79 | ape:APE_2147.1 | -
rxn33789_c: 2-Methylisocitrate Dehydratase | cis-2-Methylaconitate + H2O <-> Methylisocitrate | cytosol | 4.2.1.99 | cje:Cj0835c | -

Genes: cje:Cj0600, cje:Cj1537c, cje:Cj0835c, cjej:N564_01129, cjeu:N565_00716, cjp:A911_03355, ape:APE_2147.1